Amino sugar and nucleotide sugar metabolism in Stutzerimonas stutzeri
Subsystem of KBase model GCF_000219605.1, a genome-scale metabolic model of Stutzerimonas stutzeri. It holds 6 reactions and 8 genes.
The model file names no subsystems; reactions are grouped by the subsystem or pathway that their identifiers have in BiGG, VMH, KEGG or MetaCyc, so a group may be only a fragment of its pathway.

1. UDP-N-acetylmuramate:NADP+ oxidoreductase, EC 1.1.1.158, 1.3.1.98
   NADP + UDP-MurNAc ⇌ NADPH + H+ + UDP-N-acetylglucosamine enolpyruvate  (cytosol)
   Genes: PSTAB_RS12980
   KEGG R03192

2. Phosphoenolpyruvate:UDP-N-acetyl-D-glucosamine 1-carboxyvinyl-transferase, EC 2.5.1.7
   UDP-N-acetylglucosamine + Phosphoenolpyruvate ⇌ Phosphate + UDP-N-acetylglucosamine enolpyruvate  (cytosol)
   Genes: PSTAB_RS04750
   KEGG R00660

3. Acetyl-CoA:D-glucosamine-1-phosphate N-acetyltransferase, EC 2.3.1.157
   Acetyl-CoA + D-Glucosamine1-phosphate → CoA + H+ + N-Acetyl-D-glucosamine1-phosphate  (cytosol)
   Genes: PSTAB_RS20775
   KEGG R05332

4. UTP:N-acetyl-alpha-D-glucosamine-1-phosphate uridylyltransferase, EC 2.7.7.23
   UTP + N-Acetyl-D-glucosamine1-phosphate ⇌ PPi + UDP-N-acetylglucosamine  (cytosol)
   Genes: PSTAB_RS20775
   KEGG R00416

5. UDP-N-acetyl-D-glucosamine 4-epimerase, EC 5.1.3.2, 5.1.3.7
   UDP-N-acetylglucosamine ⇌ UDP-N-acetyl-D-galactosamine  (cytosol)
   Genes: PSTAB_RS11980 and PSTAB_RS14560 and PSTAB_RS19090 and PSTAB_RS03560
   KEGG R00418

6. D-Glucosamine 1-phosphate 1,6-phosphomutase, EC 5.4.2.10
   D-Glucosamine1-phosphate ⇌ D-Glucosamine phosphate  (cytosol)
   Genes: PSTAB_RS16695
   KEGG R02060